Tropane, piperidine and pyridine alkaloid biosynthesis in an organism or community that the file does not name
Subsystem of model_Cauris2020 (icakin/Candidas), a genome-scale metabolic model of an organism or community that the file does not name. It holds 4 reactions and 9 genes.

reaction | equation | compartment | EC | gene rule | PMID
R02317__cyto: L-2-Aminoadipate 6-semialdehyde => (S)-2,3,4,5-Tetrahydropyridine-2-carboxylate + H2O | C04076_L-2-Aminoadipate 6-semialdehyde -> C00450_(S)-2,3,4,5-Tetrahydropyridine-2-carboxylate + C00001 | cytoplasmic | 1.2.1.31, 1.4.1.18 | CJI97_003346 | -
R06740__cyto: Cadaverine + H2O + Oxygen <=> 5-Aminopentanal + Ammonia + Hydrogen peroxide | C01672_Cadaverine + C00007_Oxygen + C00001 <-> C00014_Ammonia + C00027_Hydrogen peroxide + C12455_5-Aminopentanal | cytoplasmic | 1.4.3.21 | CJI97_001650 or CJI97_002829 | -
R04027__cyto: N-Methylputrescine + Oxygen + H+ <=> 1-Methylpyrrolinium + Hydrogen peroxide + Ammonia | C00007_Oxygen + C02723_N-Methylputrescine + C00080_H+ <-> C00014_Ammonia + C06178_1-Methylpyrrolinium + C00027_Hydrogen peroxide | cytoplasmic | 1.4.3.21 | CJI97_002829 or CJI97_001650 | -
R00694__cyto: L-Phenylalanine + 2-Oxoglutarate <=> Phenylpyruvate + L-Glutamate | C00026_2-Oxoglutarate + C00079_L-Phenylalanine <-> C00166_Phenylpyruvate + C00025_L-Glutamate | cytoplasmic | 2.6.1.57, 2.6.1.5, 2.6.1.1, 2.6.1.9 | CJI97_003294 or CJI97_003604 or CJI97_002021 or CJI97_002735 or CJI97_000460 or CJI97_000767 | -